MetaCyc:L-histidine biosynthesis in an organism or community that the file does not name
Subsystem of Model Exported from COBRA Toolbox (emilpaulitz/PCM), a genome-scale metabolic model of an organism or community that the file does not name. It holds 10 reactions and 8 genes.

- Diphosphate, Pyrophosphate + 1-(5-Phospho-D-ribosyl)-ATP ⇌ Adenosine 5-triphosphate + 6 H+, proton + 5-Phosphoribosyl 1-pyrophosphate in the chloroplast. 1-(5-phospho-D-ribosyl)-ATP:diphosphate phospho-alpha-D-ribosyl-transferase (EC 2.4.2.17), encoded by LOC117837997 or LOC117844690.
- Nicotinamide adenine dinucleotide + L-histidinol ⇌ Nicotinamide adenine dinucleotide - reduced + H+, proton + L-histidinal in the chloroplast. L-histidinol:NAD+ oxidoreductase (EC 1.1.1.23), encoded by LOC117838400 or lcl_NC_048271.1_prot_XP_034574305.1_682 or lcl_NC_048271.1_prot_XP_034574306.1_683.
- alpha-Ketoglutarate, 2-Oxoglutarate + H+, proton + L-Histidinol phosphate ⇌ Glutamate + 3-(Imidazol-4-yl)-2-oxopropyl phosphate in the chloroplast. 5-Amino-2-oxopentanoate:2-oxoglutarate aminotransferase (EC 2.6.1.9), no gene assigned.
- H2O, water + Nicotinamide adenine dinucleotide + L-histidinal → Nicotinamide adenine dinucleotide - reduced + H+, proton + L-Histidine in the chloroplast. L-histidinal:NAD+ oxidoreductase (EC 1.1.1.23), encoded by LOC117838400 or lcl_NC_048271.1_prot_XP_034574305.1_682 or lcl_NC_048271.1_prot_XP_034574306.1_683.
- H2O, water + L-Histidinol phosphate → Orthophosphate + 2 H+, proton + L-histidinol in the chloroplast. L-histidinol-phosphate phosphohydrolase (EC 3.1.3.15), no gene assigned.
- D-erythro-1-(Imidazol-4-yl)glycerol 3-phosphate → H2O, water + 3-(Imidazol-4-yl)-2-oxopropyl phosphate in the chloroplast. D-erythro-1-(Imidazol-4-yl)glycerol 3-phosphate hydro-lyase (EC 4.2.1.19), encoded by LOC117865904 or lcl_NC_048269.1_prot_XP_034606056.1_2835.
- H2O, water + 1-(5-Phospho-D-ribosyl)-ATP → Diphosphate, Pyrophosphate + 3 H+, proton + Phosphoribosyl-AMP in the chloroplast. Phosphoribosyl-ATP pyrophosphohydrolase (EC 3.6.1.31), no gene assigned.
- H2O, water + Phosphoribosyl-AMP → 5-(5-Phospho-D-ribosylaminoformimino)-1-(5-phosphoribosyl)-imidazole-4-carboxamide in the chloroplast. 1-(5-phospho-D-ribosyl)-AMP 1,6-hydrolase (EC 3.5.4.19), no gene assigned.
- 5-(5-Phospho-D-ribosylaminoformimino)-1-(5-phosphoribosyl)-imidazole-4-carboxamide → N-(5'-Phospho-D-1'-ribulosylformimino)-5-amino-1-(5''-phospho-D-ribosyl)-4-imidazolecarboxamide in the chloroplast. N-(5'-phospho-D-ribosylformimino)-5-amino-1- (5''-phospho-D-ribosyl)-4-imidazolecarboxamide ketol-isomerase; (EC 5.3.1.16), encoded by LOC117847978.
- Glutamine + N-(5'-Phospho-D-1'-ribulosylformimino)-5-amino-1-(5''-phospho-D-ribosyl)-4-imidazolecarboxamide → Glutamate + 3 H+, proton + D-erythro-1-(Imidazol-4-yl)glycerol 3-phosphate + 5-amino-1-(5-phospho-D-ribosyl)imidazole-4-carboxamide in the chloroplast. 5-[(5-phospho-1-deoxy-D-ribulos-1-ylamino)methylideneamino]-1-(5-phospho-beta-D-ribosyl)imidazole-4-carboxamide D-erythro-1-(imidazol-4-yl)glycerol 3-phosphate-lyase (L-glutamine-hydrolysing; 5-amino-1-(5-phospho-beta-D-ribosyl)imidazole-4-carboxamide-forming) (EC 4.3.2.10), no gene assigned.